# Carbapenem biosynthesis - Halomonas sp. SF2003
KEGG pathway haf00332
Organism: Halomonas sp. SF2003 (Prokaryotes > Bacteria > other Gammaproteobacteria > Halomonas)
Projected from a reference pathway through KEGG orthologs, so not all of it need apply to this organism.
Class: Metabolism > Biosynthesis of other secondary metabolites

Reactions:
L-Glutamate => L-Glutamyl 5-phosphate. ATP + L-Glutamate <=> ADP + L-Glutamyl 5-phosphate (R00239, EC 2.7.2.11). Catalysed by glutamate 5-kinase: C8233_12210.
L-Glutamyl 5-phosphate => L-Glutamate 5-semialdehyde. L-Glutamate 5-semialdehyde + Orthophosphate + NADP+ <=> L-Glutamyl 5-phosphate + NADPH + H+ (R03313, EC 1.2.1.41). Catalysed by glutamate-5-semialdehyde dehydrogenase: C8233_06960.
